Draft_meliloti_refined_model (diCenzo-GC/Tn-Core): Taurine and hypotaurine metabolism
Organism: an organism or community that the file does not name
3 reactions and 3 genes.
The model file names no subsystems; reactions are grouped by the subsystem or pathway that their identifiers have in BiGG, VMH, KEGG or MetaCyc, so a group may be only a fragment of its pathway.

reaction | equation | compartment | EC | gene rule | PMID
rxn00225_c0: ATP:acetate phosphotransferase | ATP + Acetate <-> ADP + Acetylphosphate | cytosol | 2.7.2.1, 2.7.2.15 | smb21184 | -
rxn00173_c0: acetyl CoA phosphate acetyltransferase | Phosphate + Acetyl-CoA <-> CoA + Acetylphosphate | cytosol | 2.3.1.8 | smb21532 | -
rxn14301_c0: L-arginine:taurine amidinotransferase | Taurine + L-Arginine <-> Ornithine + Taurocyamine | cytosol | 2.1.4.1 | smc02495 | -